Organism: Mus musculus
Category: Metabolic

## Reactions and transport
1. NADH + Dihydroxyacetone phosphate + Hydrogen Ion => NAD + Glycerol 3-phosphate; catalysed by Glycerol-3-phosphate dehydrogenase [NAD(+)], cytoplasmic (Gpd1)
2. Glycerol 3-phosphate + Stearidonoyl-CoA => Coenzyme A + LPA(18:4(6Z,9Z,12Z,15Z)/0:0); catalysed by Glycerol-3-phosphate acyltransferase 1, mitochondrial (Gpam)
3. Transport: LPA(18:4(6Z,9Z,12Z,15Z)/0:0) [Mitochondrial Outer Membrane] => LPA(18:4(6Z,9Z,12Z,15Z)/0:0) [Endoplasmic Reticulum Membrane]
4. LPA(18:4(6Z,9Z,12Z,15Z)/0:0) + Meadoyl-CoA => Coenzyme A + PA(18:4(6Z,9Z,12Z,15Z)/20:3(5Z,8Z,11Z)); catalysed by 1-acyl-sn-glycerol-3-phosphate acyltransferase beta (Agpat2)
5. Water + PA(18:4(6Z,9Z,12Z,15Z)/20:3(5Z,8Z,11Z)) => DG(18:4(6Z,9Z,12Z,15Z)/20:3(5Z,8Z,11Z)/0:0) + Phosphate; catalysed by Phosphatidate phosphatase LPIN1 (Lpin1)
6. Docosanoyl-CoA + DG(18:4(6Z,9Z,12Z,15Z)/20:3(5Z,8Z,11Z)/0:0) => Coenzyme A + TG(18:4(6Z,9Z,12Z,15Z)/20:3(5Z,8Z,11Z)/22:0); catalysed by Diacylglycerol O-acyltransferase 1 (Dgat1)

## Linked pathways
Glycolysis via Dihydroxyacetone phosphate

## Proteins
Diacylglycerol O-acyltransferase 1 (Dgat1, Q9Z2A7); Glycerol-3-phosphate acyltransferase 1, mitochondrial (Gpam, Q61586); Phosphatidate phosphatase LPIN1 (Lpin1, Q91ZP3); 1-acyl-sn-glycerol-3-phosphate acyltransferase beta (Agpat2, Q8K3K7); Glycerol-3-phosphate dehydrogenase [NAD(+)], cytoplasmic (Gpd1, P13707)

## Metabolites
Coenzyme A; DG(18:4(6Z,9Z,12Z,15Z)/20:3(5Z,8Z,11Z)/0:0); Dihydroxyacetone phosphate; Docosanoyl-CoA; Glycerol 3-phosphate; Hydrogen Ion; LPA(18:4(6Z,9Z,12Z,15Z)/0:0); Meadoyl-CoA; NAD; NADH; PA(18:4(6Z,9Z,12Z,15Z)/20:3(5Z,8Z,11Z)); Phosphate; Stearidonoyl-CoA; TG(18:4(6Z,9Z,12Z,15Z)/20:3(5Z,8Z,11Z)/22:0); Water

## Description
A triglyceride (TG, triacylglycerol, TAG, or triacylglyceride) is an ester derived from glycerol and three fatty acids. Triglycerides are the main constituents of body fat in humans and other animals, as well as vegetable fat. They are also present in the blood to enable the bidirectional transference of adipose fat and blood glucose from the liver, and are a major component of human skin oils (Wikipedia). De novo biosynthesis of triglycerides is also known as the phosphatidic acid pathway, and it is mainly associated with the liver and adipose tissue. All membrane-localized enzymes are coloured dark green in the image. First, dihydroxyacetone phosphate (or glycerone phosphate) from glycolysis is used by the cytosolic enzyme glycerol-3-phosphate dehydrogenase [NAD(+)] to synthesize sn-glycerol 3-phosphate. Second, the mitochondrial outer membrane enzyme glycerol-3-phosphate acyltransferase esterifies an acyl-group to the sn-1 position of sn-glycerol 3-phosphate to form 1-acyl-sn-glycerol 3-phosphate (lysophosphatidic acid or LPA). The next three steps are localized to the endoplasmic reticulum membrane. The enzyme 1-acyl-sn-glycerol-3-phosphate acyltransferase converts LPA into phosphatidic acid (1,2-diacyl-sn-glycerol 3-phosphate) by esterifying an acyl-group to the sn-2 position of the glycerol backbone. Next, magnesium-dependent phosphatidate phosphatase catalyzes the conversion of phosphatidic acid into diacylglycerol. Last, the enzyme diacylglycerol O-acyltransferase synthesizes triacylglycerol from diacylglycerol and a fatty acyl-CoA.

Pathway: De Novo Triacylglycerol Biosynthesis TG(18:4(6Z,9Z,12Z,15Z)/20:3(5Z,8Z,11Z)/22:0) (SMP0067334, PW068344)